BO (cumbof/muODE): TYR-DEG-4HPAC
Organism: an organism or community that the file does not name
18 reactions and 1 gene.

1. Tryptamine:oxygen oxidoreductase(deaminating)(flavin-containing) (rxn01564_c0), EC 1.4.3.4
   H2O + O2 + Tryptamine => H2O2 + NH3 + Indoleacetaldehyde  (cytosol)
   Genes: CP012938_1_1192

2. Tyramine:oxygen oxidoreductase(deaminating)(flavin-containing) (rxn01715_c0), EC 1.4.3.4
   H2O + O2 + Tyramine => H2O2 + NH3 + 4-Hydroxyphenylacetaldehyde  (cytosol)
   Genes: CP012938_1_1192

3. Aminoacetone:oxygen oxidoreductase(deaminating)(flavin-containing) (rxn01833_c0), EC 1.4.3.4
   H2O + O2 + Aminoacetone => H2O2 + NH3 + 2-Oxopropanal  (cytosol)
   Genes: CP012938_1_1192

4. 4-[(1R)-2-Amino-1-hydroxyethyl]-1,2-benzenediol:oxygen oxidoreductase(deaminating)(flavin-containing) (rxn01836_c0), EC 1.4.3.4
   H2O + O2 + Arterenol => H2O2 + NH3 + 3,4-Dihydroxymandelaldehyde  (cytosol)
   Genes: CP012938_1_1192

5. Phenethylamine:oxygen oxidoreductase (deaminating) (rxn01903_c0), EC 1.4.3.4
   H2O + O2 + Phenethylamine => H2O2 + NH3 + alpha-Tolualdehyde  (cytosol)
   Genes: CP012938_1_1192

6. 5-Hydroxytryptamine:oxygen oxidoreductase(deaminating)(flavin-containing) (rxn02081_c0), EC 1.4.3.4
   H2O + O2 + Serotonin => H2O2 + NH3 + 5-Hydroxyindoleacetaldehyde  (cytosol)
   Genes: CP012938_1_1192

7. 4-[(1R)-1-Hydroxy-2-(methylamino)ethyl]-1,2-benzenediol:oxygen oxidoreductase(deaminating)(flavin-containing) (rxn02087_c0), EC 1.4.3.4
   H2O + O2 + L-Adrenaline => H2O2 + 3,4-Dihydroxymandelaldehyde + Methanamine  (cytosol)
   Genes: CP012938_1_1192

8. N-Acetylputrescine:oxygen oxidoreductase(deaminating)(flavin-containing) (rxn02826_c0), EC 1.4.3.4
   H2O + O2 + N-Acetylputrescine => H2O2 + NH3 + N4-Acetylaminobutanal  (cytosol)
   Genes: CP012938_1_1192

9. 4-(2-Aminoethyl)-1,2-benzenediol:oxygen oxidoreductase(deaminating)(flavin-containing) (rxn02993_c0), EC 1.4.3.4
   H2O + O2 + Dopamine => H2O2 + NH3 + Protocatechuatealdehyde  (cytosol)
   Genes: CP012938_1_1192

10. N-Methylhistamine:oxygen oxidoreductase (deaminating) (copper-containing) (rxn03195_c0), EC 1.4.3.4
   H2O + O2 + 3-Methylhistamine => H2O2 + NH3 + Methylimidazoleacetaldehyde  (cytosol)
   Genes: CP012938_1_1192

11. 3-Methoxytyramine:oxygen oxidoreductase (deaminating) (copper-containing) (rxn03342_c0), EC 1.4.3.4
   H2O + O2 + 3-Methoxytyramine => H2O2 + NH3 + 3-Methoxy-4-hydroxyphenylacetaldehyde  (cytosol)
   Genes: CP012938_1_1192

12. L-Normetanephrine:oxygen oxidoreductase (deaminating) (copper-containing) (rxn03345_c0), EC 1.4.3.4
   H2O + O2 + L-Normetanephrine => H2O2 + NH3 + 3-Methoxy-4-hydroxyphenylglycolaldehyde  (cytosol)
   Genes: CP012938_1_1192

13. L-Metanephrine:oxygen oxidoreductase (deaminating) (flavin-containing) (rxn03346_c0), EC 1.4.3.4
   H2O + O2 + L-Metanephrine => H2O2 + Methanamine + 3-Methoxy-4-hydroxyphenylglycolaldehyde  (cytosol)
   Genes: CP012938_1_1192

14. 3-Hydroxykynurenamine:oxygen oxidoreductase(deaminating)(flavin-containing) (rxn03358_c0), EC 1.4.3.4
   O2 + 3-Hydroxykynurenamine => H2O2 + NH3 + Quinoline-4,8-diol  (cytosol)
   Genes: CP012938_1_1192

15. 5-Hydroxykynurenamine:oxygen oxidoreductase(deaminating)(flavin-containing) (rxn03359_c0), EC 1.4.3.4
   O2 + 5-Hydroxykynurenamine => H2O2 + NH3 + Quinoline-4,6-diol  (cytosol)
   Genes: CP012938_1_1192

16. didemethylcitalopram:oxygen oxidoreductase(deaminating)(flavin-containing) (rxn11875_c0), EC 1.4.3.4
   H2O + O2 + Didemethylcitalopram => H2O2 + NH3 + Citalopram aldehyde  (cytosol)
   Genes: CP012938_1_1192

17. Citalopram:oxygen oxidoreductase(deaminating)(flavin-containing) (rxn12038_c0), EC 1.4.3.4
   H2O + O2 + Citalopram => H2O2 + Citalopram aldehyde + (CH3)2NH  (cytosol)
   Genes: CP012938_1_1192

18. Demethylcitalopram:oxygen oxidoreductase(deaminating)(flavin-containing) (rxn12039_c0), EC 1.4.3.4
   H2O + O2 + Demethylcitalopram => H2O2 + Methanamine + Citalopram aldehyde  (cytosol)
   Genes: CP012938_1_1192